Cardiolipin Biosynthesis CL(20:5(5Z,8Z,11Z,14Z,17Z)/20:5(5Z,8Z,11Z,14Z,17Z)/14:0/22:5(4Z,7Z,10Z,13Z,16Z)) (SMP0252082)

Organism: Homo sapiens
Category: Metabolite Pathway / Metabolic

Description
Cardiolipin (CL) is an important component of the inner mitochondrial membrane where it constitutes about 20% of the total lipid composition. It is essential for the optimal function of numerous enzymes that are involved in mitochondrial energy metabolism (Wikipedia). Cardiolipin biosynthesis occurs mainly in the mitochondria, but there also exists an alternative synthesis route for CDP-diacylglycerol that takes place in the endoplasmic reticulum. This second route may supplement this pathway. All membrane-localized enzymes are coloured dark green in the image. First, dihydroxyacetone phosphate (or glycerone phosphate) from glycolysis is used by the cytosolic enzyme glycerol-3-phosphate dehydrogenase [NAD(+)] to synthesize sn-glycerol 3-phosphate. Second, the mitochondrial outer membrane enzyme glycerol-3-phosphate acyltransferase esterifies an acyl-group to the sn-1 position of sn-glycerol 3-phosphate to form 1-acyl-sn-glycerol 3-phosphate (lysophosphatidic acid or LPA). Third, the enzyme 1-acyl-sn-glycerol-3-phosphate acyltransferase converts LPA into phosphatidic acid (PA or 1,2-diacyl-sn-glycerol 3-phosphate) by esterifying an acyl-group to the sn-2 position of the glycerol backbone. PA is then transferred to the inner mitochondrial membrane to continue cardiolipin synthesis. Fourth, magnesium-dependent phosphatidate cytidylyltransferase catalyzes the conversion of PA into CDP-diacylglycerol. Fifth, CDP-diacylglycerol--glycerol-3-phosphate 3-phosphatidyltransferase synthesizes phosphatidylglycerophosphate (PGP). Sixth, phosphatidylglycerophosphatase and protein-tyrosine phosphatase dephosphorylates PGP to form phosphatidylglycerol (PG). Last, cardiolipin synthase catalyzes the synthesis of cardiolipin by transferring a phosphatidyl group from a second CDP-diacylglycerol to PG. It requires a divalent metal cation cofactor.

Proteins
Glycerol-3-phosphate dehydrogenase [NAD(+)], cytoplasmic (GPD1, P21695); 1-Acyl-sn-glycerol-3-phosphate acyltransferase epsilon (AGPAT5, Q9NUQ2); Phosphatidate cytidylyltransferase 2 (CDS2, O95674); CDP-diacylglycerol--glycerol-3-phosphate 3-phosphatidyltransferase, mitochondrial (PGS1, Q32NB8); Phosphatidylglycerophosphatase and protein-tyrosine phosphatase 1 (PTPMT1, Q8WUK0); Cardiolipin synthase (CRLS1, Q9UJA2); Glycerol-3-phosphate acyltransferase

Genes in the diagram
GPAM

Metabolites
CDP-DG(20:5(5Z,8Z,11Z,14Z,17Z)/20:5(5Z,8Z,11Z,14Z,17Z)); Coenzyme A; Cytidine monophosphate; Cytidine triphosphate; Dihydroxyacetone phosphate; Eicosapentaenoyl-CoA; Glycerol 3-phosphate; Hydrogen Ion; LysoPA(20:5(5Z,8Z,11Z,14Z,17Z)/0:0); NAD; NADH; PA(20:5(5Z,8Z,11Z,14Z,17Z)/20:5(5Z,8Z,11Z,14Z,17Z)); PG(16:0/16:0); PGP(20:5(5Z,8Z,11Z,14Z,17Z)/20:5(5Z,8Z,11Z,14Z,17Z)); Phosphate; Pyrophosphate; Water

Reactions among these elements
1. Dihydroxyacetone phosphate + NADH => Glycerol 3-phosphate + NAD; catalyst: Glycerol-3-phosphate dehydrogenase [NAD(+)], cytoplasmic (GPD1)
2. CDP-DG(20:5(5Z,8Z,11Z,14Z,17Z)/20:5(5Z,8Z,11Z,14Z,17Z)) + Glycerol 3-phosphate => PGP(20:5(5Z,8Z,11Z,14Z,17Z)/20:5(5Z,8Z,11Z,14Z,17Z)) + Cytidine monophosphate; catalyst: CDP-diacylglycerol--glycerol-3-phosphate 3-phosphatidyltransferase, mitochondrial
3. Eicosapentaenoyl-CoA + Glycerol 3-phosphate => Coenzyme A + LysoPA(20:5(5Z,8Z,11Z,14Z,17Z)/0:0); catalyst: Glycerol-3-phosphate acyltransferase (GPAM)
4. LysoPA(20:5(5Z,8Z,11Z,14Z,17Z)/0:0) + Eicosapentaenoyl-CoA => Coenzyme A + PA(20:5(5Z,8Z,11Z,14Z,17Z)/20:5(5Z,8Z,11Z,14Z,17Z)); catalyst: 1-Acyl-sn-glycerol-3-phosphate acyltransferase epsilon

References
PMID 16678169, PMID 21173190, PMID 22409430, PMID 16460752, PMID 24549054, PMID 7772607, PMID 14702039, PMID 17974005